One subsystem of Path2Models BMID000000141881, a genome-scale metabolic model of Brucella abortus biovar 1 (strain 9-941): 3 reactions and 1 gene.
The model assigns no subsystems; reactions are grouped by the KEGG pathway of their KEGG reaction, so a group may be only a fragment of its pathway. Arrows are two-way because the pipeline did not curate directions.

- H2O + 2-hydroxylamino-4,6-dinitrotoluene + 2 NAD(+) ⇌ 2 H(+) + 2 NADH(2-) + 2,4,6-trinitrotoluene in the intracellular. R08042 (EC 1.-.-.-), encoded by BruAb2_0331.
- 2 H(+) + 2 NADH(2-) + 2,4,6-trinitrotoluene ⇌ 4-hydroxylamino-2,6-dinitrotoluene + H2O + 2 NAD(+) in the intracellular. R08017 (EC 1.-.-.-), encoded by BruAb2_0331.
- 2 H(+) + 2,4,6-trinitrotoluene + 2 NADPH ⇌ 4-hydroxylamino-2,6-dinitrotoluene + H2O + 2 NADP(+) in the intracellular. R08014 (EC 1.-.-.-, 1.7.1.-), encoded by BruAb2_0331.

Subsystem: Nitrotoluene degradation